Cardiolipin Biosynthesis CL(i-12:0/i-17:0/a-17:0/i-19:0)[rac] (SMP0521434)

Organism: Mus musculus
Category: Metabolite Pathway / Metabolic

Description:
Cardiolipin (CL) is an important component of the inner mitochondrial membrane where it constitutes about 20% of the total lipid composition. It is essential for the optimal function of numerous enzymes that are involved in mitochondrial energy metabolism (Wikipedia). Cardiolipin biosynthesis occurs mainly in the mitochondria, but there also exists an alternative synthesis route for CDP-diacylglycerol that takes place in the endoplasmic reticulum. This second route may supplement this pathway. All membrane-localized enzymes are coloured dark green in the image. First, dihydroxyacetone phosphate (or glycerone phosphate) from glycolysis is used by the cytosolic enzyme glycerol-3-phosphate dehydrogenase [NAD(+)] to synthesize sn-glycerol 3-phosphate. Second, the mitochondrial outer membrane enzyme glycerol-3-phosphate acyltransferase esterifies an acyl-group to the sn-1 position of sn-glycerol 3-phosphate to form 1-acyl-sn-glycerol 3-phosphate (lysophosphatidic acid or LPA). Third, the enzyme 1-acyl-sn-glycerol-3-phosphate acyltransferase converts LPA into phosphatidic acid (PA or 1,2-diacyl-sn-glycerol 3-phosphate) by esterifying an acyl-group to the sn-2 position of the glycerol backbone. PA is then transferred to the inner mitochondrial membrane to continue cardiolipin synthesis. Fourth, magnesium-dependent phosphatidate cytidylyltransferase catalyzes the conversion of PA into CDP-diacylglycerol. Fifth, CDP-diacylglycerol--glycerol-3-phosphate 3-phosphatidyltransferase synthesizes phosphatidylglycerophosphate (PGP). Sixth, phosphatidylglycerophosphatase and protein-tyrosine phosphatase dephosphorylates PGP to form phosphatidylglycerol (PG). Last, cardiolipin synthase catalyzes the synthesis of cardiolipin by transferring a phosphatidyl group from a second CDP-diacylglycerol to PG. It requires a divalent metal cation cofactor.

Reactions among these elements:
1. Dihydroxyacetone phosphate + NADH => Glycerol 3-phosphate + NAD; catalyst: Glycerol-3-phosphate dehydrogenase [NAD(+)], cytoplasmic (Gpd1)
2. Isododecanoyl-CoA + Glycerol 3-phosphate => Coenzyme A + LysoPA(i-12:0/0:0); catalyst: Glycerol-3-phosphate acyltransferase
3. LysoPA(i-12:0/0:0) + Isoheptadecanoyl-CoA => PA(i-12:0/i-17:0) + Coenzyme A; catalyst: 1-Acyl-sn-glycerol-3-phosphate acyltransferase epsilon
4. Cytidine triphosphate + PA(i-12:0/i-17:0) => Pyrophosphate + CDP-DG(i-12:0/i-17:0); catalyst: Phosphatidate cytidylyltransferase 2
5. CDP-DG(i-12:0/i-17:0) + Glycerol 3-phosphate => PGP(i-12:0/i-17:0) + Cytidine monophosphate; catalyst: CDP-diacylglycerol--glycerol-3-phosphate 3-phosphatidyltransferase, mitochondrial

Proteins:
Glycerol-3-phosphate dehydrogenase [NAD(+)], cytoplasmic (Gpd1, P13707); 1-Acyl-sn-glycerol-3-phosphate acyltransferase epsilon (Agpat5, Q9D1E8); Phosphatidate cytidylyltransferase 2 (Cds2, Q99L43); CDP-diacylglycerol--glycerol-3-phosphate 3-phosphatidyltransferase, mitochondrial (Pgs1, Q8BHF7); Phosphatidylglycerophosphatase and protein-tyrosine phosphatase 1 (Ptpmt1, Q66GT5)

Metabolites:
CDP-DG(a-17:0/i-19:0); CDP-DG(i-12:0/i-17:0); Cytidine monophosphate; Cytidine triphosphate; Dihydroxyacetone phosphate; Glycerol 3-phosphate; Isododecanoyl-CoA; Isoheptadecanoyl-CoA; LysoPA(i-12:0/0:0); NAD; NADH; PA(i-12:0/i-17:0); PG(16:0/16:0); PGP(i-12:0/i-17:0)

References:
PMID 3027100, PMID 3755721, PMID 3015943, PMID 1721057, PMID 16682971, PMID 16141072